AGORA2 Escherichia coli 88 1042: Others
Organism: Escherichia coli 88 1042
6 reactions and 8 genes.

1. Carnityl-CoA dehydratse (CRNCDH), EC 4.2.1.149
   L-Carnitinyl-CoA <-> crotonobetainyl-CoA + Water  (cytosol)
   Genes: WP_001303785.1 or EC881042_RS23880

2. 2,3-dihydroxybenzoate adenylate synthase (DHBS), EC 2.7.7.58
   2,3-Dihydroxybenzoate + ATP + proton -> (2,3-Dihydroxybenzoyl)adenylate + Diphosphate  (cytosol)
   Genes: EC881042_RS20970

3. Protein arginine iminohydrolase (PARGIH)
   L-Arginyl-Protein + Water + proton <-> Ammonium + Protein L-citrulline  (cytosol)
   Genes: EC881042_RS21330

4. NADPH protein-disulfide oxidoreductase (PRODTHLOX)
   Nicotinamide adenine dinucleotide phosphate + Protein dithiol <-> proton + Nicotinamide adenine dinucleotide phosphate - reduced + Protein disulfide  (cytosol)
   Genes: EC881042_RS00790

5. triphosphoribosyl-dephospho-CoA synthase (TPRDPCOAS)
   ATP + Dephospho-CoA + proton <-> Adenine + 2-(5-triphosphoribosyl)-3-dephospho-CoA  (cytosol)
   Genes: EC881042_RS09025 or WP_001295473.1

6. Peptide-methionine thioredoxin-disulfide S-oxidoreductase (TRDOXOX)
   Water + Peptide-L-methionine + Oxidized thioredoxin <-> Peptide-L-methionine (R)-S-oxide + Reduced thioredoxin  (cytosol)
   Genes: EC881042_RS13075

Genes: WP_001303785.1, EC881042_RS23880, EC881042_RS20970, EC881042_RS21330, EC881042_RS00790, EC881042_RS09025, WP_001295473.1, EC881042_RS13075